1_BLASTP (AuReMe/MeneVal): Glycolysis / Gluconeogenesis
Organism: an organism or community that the file does not name
5 reactions and 5 genes.
The model file names no subsystems; reactions are grouped by the subsystem or pathway that their identifiers have in BiGG, VMH, KEGG or MetaCyc, so a group may be only a fragment of its pathway.

- dihydrolipoamide + acetyl-CoA => S-acetyldihydrolipoamide + CoA in the cytosol. acetyl-CoA:enzyme N6-(dihydrolipoyl)lysine S-acetyltransferase, encoded by c2807.
- α-D-glucose 6-phosphate <=> β-D-glucose 6-phosphate in the cytosol. alpha-D-Glucose 6-phosphate ketol-isomerase, encoded by c4991.
- H+ + pyruvate + thiamine diphosphate => 2-(α-hydroxyethyl)thiamine diphosphate + CO2 in the cytosol. pyruvate:thiamin diphosphate acetaldehydetransferase (decarboxylating), encoded by (c1004) or (c0142).
- H2O + arbutin 6-phosphate => hydroquinone + β-D-glucose 6-phosphate in the cytosol. Arbutin 6-phosphate glucohydrolase, encoded by c4643.
- H2O + salicin 6-phosphate => salicyl alcohol + β-D-glucose 6-phosphate in the cytosol. Salicin 6-phosphate glucohydrolase, encoded by c4643.